# Cardiolipin Biosynthesis CL(18:2(9Z,12Z)/20:2(11Z,14Z)/16:0/18:1(9Z)) (SMP0217937)

Organism: Homo sapiens
Category: Metabolite Pathway / Metabolic

## Description
Cardiolipin (CL) is an important component of the inner mitochondrial membrane where it constitutes about 20% of the total lipid composition. It is essential for the optimal function of numerous enzymes that are involved in mitochondrial energy metabolism (Wikipedia). Cardiolipin biosynthesis occurs mainly in the mitochondria, but there also exists an alternative synthesis route for CDP-diacylglycerol that takes place in the endoplasmic reticulum. This second route may supplement this pathway. All membrane-localized enzymes are coloured dark green in the image. First, dihydroxyacetone phosphate (or glycerone phosphate) from glycolysis is used by the cytosolic enzyme glycerol-3-phosphate dehydrogenase [NAD(+)] to synthesize sn-glycerol 3-phosphate. Second, the mitochondrial outer membrane enzyme glycerol-3-phosphate acyltransferase esterifies an acyl-group to the sn-1 position of sn-glycerol 3-phosphate to form 1-acyl-sn-glycerol 3-phosphate (lysophosphatidic acid or LPA). Third, the enzyme 1-acyl-sn-glycerol-3-phosphate acyltransferase converts LPA into phosphatidic acid (PA or 1,2-diacyl-sn-glycerol 3-phosphate) by esterifying an acyl-group to the sn-2 position of the glycerol backbone. PA is then transferred to the inner mitochondrial membrane to continue cardiolipin synthesis. Fourth, magnesium-dependent phosphatidate cytidylyltransferase catalyzes the conversion of PA into CDP-diacylglycerol. Fifth, CDP-diacylglycerol--glycerol-3-phosphate 3-phosphatidyltransferase synthesizes phosphatidylglycerophosphate (PGP). Sixth, phosphatidylglycerophosphatase and protein-tyrosine phosphatase dephosphorylates PGP to form phosphatidylglycerol (PG). Last, cardiolipin synthase catalyzes the synthesis of cardiolipin by transferring a phosphatidyl group from a second CDP-diacylglycerol to PG. It requires a divalent metal cation cofactor.

## References
PMID 16678169, PMID 21173190, PMID 22409430, PMID 18238778, PMID 16460752, PMID 24549054, PMID 7772607, PMID 14702039, PMID 17974005